548.605 (emmamglass/ProbioticsAndWomensHealth): Lipopolysaccharide biosynthesis
Organism: Klebsiella aerogenes
20 reactions and 25 genes.
The model file names no subsystems; reactions are grouped by the subsystem or pathway that their identifiers have in BiGG, VMH, KEGG or MetaCyc, so a group may be only a fragment of its pathway.
Identifiers like adi:B5T_03502 are KEGG genes, often of other species, which seem to stand in for this genome's matching genes.

- Sedoheptulose7-phosphate <-> D-Glycero-D-manno-heptose7-phosphate in the cytosol. sedoheptulose 7-phosphate isomerase (EC 5.3.1.28), encoded by adi:B5T_03502 or kox:KOX_11680.
- ATP + D-Glycero-D-manno-heptose7-phosphate <-> ADP + H+ + D-Glycero-D-manno-heptose1-7-bisphosphate in the cytosol. D-glycero-D-manno-heptose 7-phosphate kinase (EC 2.7.1.167), encoded by eae:EAE_03630.
- D-Glycero-D-manno-heptose1-7-bisphosphate + H2O <-> D-Glycero-D-manno-heptose1-phosphate + Phosphate in the cytosol. D-Glycero-Beta-D-Manno-Heptose 1,7-Bisphosphate 7-Phosphohydrolase (EC 3.1.3.82), encoded by ear:CCG31619.
- ATP + D-Glycero-D-manno-heptose1-phosphate -> PPi + ADP-D-glycero-D-manno-heptose in the cytosol. D-glycero-D-manno-hepose 1-phosphate adenyltransferase (EC 2.7.7.70), encoded by eae:EAE_03630.
- ADP-D-glycero-D-manno-heptose <-> ADP-L-glycero-D-manno-heptose in the cytosol. ADP-D-glycero-D-manno-heptose 6-epimerase (EC 5.1.3.20), encoded by ear:CCG32740.
- Sedoheptulose7-phosphate <-> (5R)-5-[(1R)-1-hydroxy-2-(phosphonatooxy)ethyl]-alpha-D-lyxopyranose in the cytosol. D-glycero-alpha-D-manno-heptose 7-phosphate aldose-ketose-isomerase (EC 5.3.1.28), encoded by adi:B5T_03502 or kox:KOX_11680.
- (5R)-5-[(1R)-1-hydroxy-2-(phosphonatooxy)ethyl]-1-O-phosphonato-alpha-D-lyxopyranose + H2O <-> 1-O-phosphonato-D-glycero-alpha-D-manno-heptopyranose + Phosphate in the cytosol. D-Glycero-Alpha-D-Manno-Heptose 1,7-Bisphosphate 7-Phosphohydrolase (EC 3.1.3.83), encoded by ear:CCG31619.
- H2O + Phosphoenolpyruvate + D-Arabinose5-phosphate -> Phosphate + 3-Deoxy-D-manno-octulosonate8-phosphate in the cytosol. 2-Dehydro-3-deoxy-D-octonate-8-phosphate (EC 2.5.1.55, 4.1.2.16), encoded by eae:EAE_16750.
- 3-Deoxy-D-manno-octulosonate8-phosphate + H2O -> KDO + Phosphate in the cytosol. 3-Deoxy-Manno-Octulosonate-8-Phosphatase (EC 3.1.3.45), encoded by era:ERE_05920 or eae:EAE_04425.
- CTP + KDO -> CMP-KDO + PPi + H+ in the cytosol. CTP:3-deoxy-D-manno-octulosonate cytidylyltransferase (EC 2.7.7.38), encoded by eae:EAE_15190.
- CMP-KDO + KDO-lipid IV(A) <-> kdo2-lipid iva + CMP + H+ in the cytosol. Cmp-3-Deoxy-D-Manno-Oct-2-Ulosonate:(Kdo)-Lipid Iva 3-Deoxy-D-Manno-Oct-2-Ulosonate Transferase (EC 2.4.99.13), encoded by hhl:Halha_2401 or hor:Hore_18890 or eae:EAE_06360.
- kdo2-lipid iva + Dodecanoyl-ACP <-> Lauroyl-KDO2-lipid IV(A) + ACP in the cytosol. LAUROYLACYLTRAN-RXN (EC 2.3.1.-, 2.3.1.241), encoded by rox:BV494_09835 or pfq:QQ39_09220 or eae:EAE_16260 or eae:EAE_13225.
- kdo2-lipid a + ACP <-> Lauroyl-KDO2-lipid IV(A) + Myristoyl-ACP in the cytosol. Endotoxin Synthesis (myristoyl transferase) (EC 2.3.1.-), encoded by btrh:F543_17070 or ron:TE10_18385.
- UDP-2,3-bis(3-hydroxytetradecanoyl)glucosamine + ACP <-> UDP-3-O-(beta-hydroxymyristoyl)-D-glucosamine + HMA in the cytosol. (3R)-3-Hydroxymyristoyl-[Acyl-Carrier Protein]:Udp-3-O-[(3R)-3-Hydroxymyristoyl]-Alpha-D-Glucosamine N-Acetyltransferase (EC 2.3.1.191), encoded by eae:EAE_11690.
- UDP-3-O-(beta-hydroxymyristoyl)-N-acetylglucosamine + H2O <-> Acetate + UDP-3-O-(beta-hydroxymyristoyl)-D-glucosamine in the cytosol. LpxC deacetylase (EC 3.5.1.108), encoded by eae:EAE_11290.
- UDP-N-acetylglucosamine + H+ + HMA <-> UDP-3-O-(beta-hydroxymyristoyl)-N-acetylglucosamine + ACP in the cytosol. (R)-3-Hydroxytetradecanoly-[Acyl-Carrier-Protein]:Udp-N-Acetyl-Glucosamine 3-O-(3-Hydroxytetradecanoyl)Transferase (EC 2.3.1.129), encoded by eae:EAE_11700.
- Lipid IV(A) + CMP-KDO <-> KDO-lipid IV(A) + CMP + H+ in the cytosol. Cmp-3-Deoxy-D-Manno-Oct-2-Ulosonate:Lipid Iva 3-Deoxy-D-Manno-Oct-2-Ulosonate Transferase (EC 2.4.99.12), encoded by hhl:Halha_2401 or hor:Hore_18890 or eae:EAE_06360.
- H2O + UDP-2,3-bis(3-hydroxytetradecanoyl)glucosamine -> 2 H+ + UMP + Lipid X in the cytosol. Udp-2,3-Diacylglucosamine Pyrophosphatase (EC 3.6.1.54), encoded by eae:EAE_13125.
- Lipid X + UDP-2,3-bis(3-hydroxytetradecanoyl)glucosamine <-> Lipid A disaccharide + UDP in the cytosol. Udp-2,3-Bis(3-Hydroxytetradecanoyl)Glucosamine:2,3-Bis-(3-Hydroxytetradecanoyl)-Alpha-D-Glucosaminyl-1-Phosphate 2,3-Bis(3-Hydroxytetradecanoyl)-Glucosaminyltransferase (EC 2.4.1.182), encoded by eae:EAE_11705.
- Lipid A disaccharide + ATP <-> ADP + H+ + Lipid IV(A) in the cytosol. Lipid-A 4'-Kinase (EC 2.7.1.130), encoded by eae:EAE_15175 or net:Neut_2110.

Genes: hhl:Halha_2401, hor:Hore_18890, eae:EAE_06360, era:ERE_05920, eae:EAE_04425, adi:B5T_03502, kox:KOX_11680, ear:CCG31619, eae:EAE_11690, rox:BV494_09835, pfq:QQ39_09220, eae:EAE_16260, eae:EAE_13225, eae:EAE_15175, net:Neut_2110, eae:EAE_16750, ear:CCG32740, eae:EAE_11705, eae:EAE_15190, btrh:F543_17070, ron:TE10_18385, eae:EAE_03630, eae:EAE_11290, eae:EAE_11700, eae:EAE_13125